Oribacterium_sp._P6A1_[OrispP6A1_FD]-draft (thh32/MiMiC2): 4-hydroxybenzoate biosynthesis III (plants)
Organism: Oribacterium sp. P6A1
19 reactions and 1 gene.

- NAD + (S)-3-Hydroxybutyryl-CoA <=> H+ + NADH + Acetoacetyl-CoA in the cytosol. (S)-3-Hydroxybutanoyl-CoA:NAD+ oxidoreductase (EC 1.1.1.35), encoded by scaffold00025_34129_35013. KEGG R01975; MetaNetX MNXR100541.
- NAD + (S)-3-Hydroxyhexadecanoyl-CoA <=> H+ + NADH + 3-Oxopalmitoyl-CoA in the cytosol. (S)-3-Hydroxyhexadecanoyl-CoA:NAD+ oxidoreductase (EC 1.1.1.35), encoded by scaffold00025_34129_35013. KEGG R04737; MetaNetX MNXR100548.
- NAD + (S)-3-Hydroxydodecanoyl-CoA <=> H+ + NADH + 3-Oxododecanoyl-CoA in the cytosol. (S)-3-Hydroxydodecanoyl-CoA:NAD+ oxidoreductase (EC 1.1.1.35), encoded by scaffold00025_34129_35013. KEGG R04741; MetaNetX MNXR100546.
- NAD + (S)-Hydroxydecanoyl-CoA <=> H+ + NADH + 3-Oxodecanoyl-CoA in the cytosol. (S)-Hydroxydecanoyl-CoA:NAD+ oxidoreductase (EC 1.1.1.35), encoded by scaffold00025_34129_35013. KEGG R04743; MetaNetX MNXR100545.
- NAD + (S)-Hydroxyoctanoyl-CoA <=> H+ + NADH + 3-Oxooctanoyl-CoA in the cytosol. (S)-Hydroxyoctanoyl-CoA:NAD+ oxidoreductase (EC 1.1.1.35), encoded by scaffold00025_34129_35013. KEGG R04745; MetaNetX MNXR100544.
- NAD + (S)-Hydroxyhexanoyl-CoA <=> H+ + NADH + 3-Oxohexanoyl-CoA in the cytosol. (S)-Hydroxyhexanoyl-CoA:NAD+ oxidoreductase (EC 1.1.1.35), encoded by scaffold00025_34129_35013. KEGG R04748; MetaNetX MNXR100543.
- NAD + 3alpha,7alpha,24-Trihydroxy-5beta-cholestanoyl-CoA <=> H+ + NADH + 3alpha,7alpha-Dihydroxy-5beta-24-oxocholestanoyl-CoA in the cytosol. 3alpha,7alpha,24-trihydroxy-5beta-cholestanoyl-CoA:NAD+ oxidoreductase (EC 1.1.1.35), encoded by scaffold00025_34129_35013. KEGG R04810; MetaNetX MNXR109134.
- NAD + 3alpha,7alpha,12alpha,24-Tetrahydroxy-5beta-cholestanoyl-CoA <=> H+ + NADH + 3alpha,7alpha,12alpha-Trihydroxy-5beta-24-oxocholestanoyl-CoA in the cytosol. 3alpha,7alpha,12alpha,24-tetrahydroxy-5beta-cholestanoyl-CoA:NAD+ oxidoreductase (EC 1.1.1.35), encoded by scaffold00025_34129_35013. KEGG R04812; MetaNetX MNXR109136.
- NAD + (24R,25R)-3alpha,7alpha,12alpha,24-Tetrahydroxy-5beta-cholestan-26- oyl-CoA <=> H+ + NADH + 3alpha,7alpha,12alpha-Trihydroxy-5beta-24-oxocholestanoyl-CoA in the cytosol. 3alpha,7alpha,12alpha,24-tetrahydroxy-5beta-cholestanoyl-CoA:NAD+ oxidoreductase (EC 1.1.1.35), encoded by scaffold00025_34129_35013.
- NAD + (Hydroxymethylphenyl)succinyl-CoA <=> H+ + NADH + Benzoylsuccinyl-CoA in the cytosol. (3S)-3-Hydroxyacyl-CoA:NAD+ oxidoreductase (EC 1.1.1.35), encoded by scaffold00025_34129_35013. KEGG R05575; MetaNetX MNXR109693.
- H+ + NADH + 3-Oxoadipyl-CoA => NAD + (3S)-3-Hydroxyadipyl-CoA in the cytosol. (S)-3-hydroxyacyl-CoA:NAD+ oxidoreductase (EC 1.1.1.35), encoded by scaffold00025_34129_35013. KEGG R06941; MetaNetX MNXR100555.
- NAD + (S)-3-Hydroxyacyl-CoA <=> H+ + NADH + 3-Oxoacyl-CoA in the cytosol. (3S)-3-Hydroxyacyl-CoA:NAD+ oxidoreductase (EC 1.1.1.35), encoded by scaffold00025_34129_35013. KEGG R01778; MetaNetX MNXR100551.
- H+ + NADH + 3-Oxotetradecanoyl-CoA => NAD + (S)-3-Hydroxytetradecanoyl-CoA in the cytosol. (S)-3-Hydroxytetradecanoyl-CoA:NAD+ oxidoreductase (EC 1.1.1.35), encoded by scaffold00025_34129_35013. KEGG R04739; MetaNetX MNXR100547.
- NAD + 3-Hydroxy-OPC8-CoA <=> H+ + NADH + 3-Oxo-OPC8-CoA in the cytosol. rxn07680 (EC 1.1.1.35), encoded by scaffold00025_34129_35013. KEGG R07890; MetaNetX MNXR111473.
- NAD + 3-Hydroxy-OPC6-CoA <=> H+ + NADH + 3-Oxo-OPC6-CoA in the cytosol. rxn07684 (EC 1.1.1.35), encoded by scaffold00025_34129_35013. KEGG R07894; MetaNetX MNXR111477.
- NAD + 3-Hydroxy-OPC4-CoA <=> H+ + NADH + 3-Oxo-OPC4-CoA in the cytosol. rxn07688 (EC 1.1.1.35), encoded by scaffold00025_34129_35013. KEGG R07898; MetaNetX MNXR111481.
- NAD + 3-Hydroxy-5-methylhex-4-enoyl-CoA <=> H+ + NADH + 5-Methyl-3-oxo-4-hexenoyl-CoA in the cytosol. 3-hydroxy-5-methylhex-4-enoyl-CoA:NAD+ oxidoreductase (EC 1.1.1.35), encoded by scaffold00025_34129_35013. KEGG R08094; MetaNetX MNXR111673.
- NAD + (S)-3-Hydroxyoctadecanoyl-CoA => H+ + NADH + 3-Oxostearoyl-CoA in the cytosol. 3-hydroxyacyl-CoA dehydrogenase (3-oxooctadecanoyl-CoA) (EC 1.1.1.35), encoded by scaffold00025_34129_35013.
- NAD + (2R)-3-hydroxy-2-methylpropanoate <=> H+ + NADH + (2S)-2-methyl-3-oxopropanoate in the cytosol. 3-Hydroxy-2-methylpropanoate:NAD+ oxidoreductase (EC 1.1.1.35), encoded by scaffold00025_34129_35013.